One subsystem of blankName (saracardoso/Metabolic_Models), a genome-scale metabolic model of Homo sapiens: 37 reactions and 37 genes.

- 1-pyrroline-5-carboxylate + 2 H2O + NAD+ -> glutamate + H+ + NADH in the mitochondria. MAR03822 (EC 1.5.1.12), encoded by ALDH4A1. Closed in the default model.
- AKG + 2 H+ + NADH + NH3 <-> glutamate + H2O + NAD+ in the mitochondria. MAR03802 (EC 1.4.1.3), encoded by GLUD1 or GLUD2. PMID 11254391, 3377777.
- AKG + aspartate <-> glutamate + OAA in the mitochondria. MAR03827 (EC 2.6.1.1), encoded by GOT2. PMID 3207426, 7499788, 7719646.
- 4-aminobutyrate + AKG <-> glutamate + succinate semialdehyde in the mitochondria. MAR04693 (EC 2.6.1.19), encoded by ABAT.
- H2O + NADP+ + succinate semialdehyde -> 2 H+ + NADPH + succinate in the mitochondria. MAR04287 (EC 1.2.1.16), encoded by LDHA. PMID 4066712, 7814412.
- H2O + NAD+ + succinate semialdehyde -> 2 H+ + NADH + succinate in the mitochondria. MAR04285 (EC 1.2.1.24, 1.2.1.16), encoded by ALDH5A1 or KIAA0319. PMID 3190233, 656447, 7616245, 7814412. Closed in the default model.
- H+ + NADH + succinate semialdehyde -> NAD+ + 4-Hydroxy-Butyrate in the mitochondria. Formation of 4-Hydroxy-Butyrate (EC 2.3.1.9), no gene assigned. PMID 9553943, 3126356.
- asparagine + H2O -> aspartate + H+ + NH3 in the mitochondria. MAR03862 (EC 3.4.19.5), encoded by ASRGL1 or ASPG.
- acetyl-CoA + aspartate -> CoA + H+ + N-acetyl-L-aspartate in the mitochondria. MAR08626, encoded by ASPNAT. Closed in the default model.
- GSSG + H+ + NADPH -> 2 GSH + NADP+ in the mitochondria. MAR03870 (EC 1.8.1.7), encoded by GSR. PMID 10708558, 10781871, 1154381, 12821209, 237922, 3003504, 31912, 4380255, 6170346, 8981046, 9621574.
- 2 ATP + CO2 + H2O + NH3 -> 2 ADP + carbamoyl-phosphate + 2 H+ + Pi in the mitochondria. MAR03873 (EC 6.3.4.16), encoded by CPS1. PMID 15897806, 175068, 2893372, 3886433, 4347313, 7248316. Closed in the default model.
- 2 ATP + HCO3- + NH3 -> 2 ADP + carbamoyl-phosphate + H+ + Pi in the mitochondria. MAR08654 (EC 6.3.4.16), encoded by CPS1. Closed in the default model.
- glutamine + H2O -> glutamate + H+ + NH3 in the mitochondria. MAR03892 (EC 3.5.1.2, 3.5.1.38), encoded by GLS. PMID 11015561, 11130979, 17267261, 6704422.
- GSSG + H+ + NADPH -> 2 GSH + NADP+ in the cytosol. MAR04118 (EC 1.8.1.7), encoded by GSR. PMID 10708558, 10781871, 1154381, 12821209, 237922, 3003504, 31912, 4380255, 6170346, 8981046, 9621574.
- H2O + N-acetyl-L-asparagine -> acetate + asparagine in the cytosol. MAR06969 (EC 3.5.1.15), encoded by ASPA or ACY3. PMID 10837925, 8252036. Closed in the default model.
- asparagine + H2O -> aspartate + H+ + NH3 in the cytosol. MAR04172 (EC 3.5.1.1, 3.5.1.38), encoded by ASRGL1 or ASPG. PMID 4311065, 4894450.
- aspartate + ATP + citrulline -> AMP + argininosuccinate + H+ + PPi in the cytosol. MAR03811 (EC 6.3.4.5), encoded by ASS1. PMID 12055339, 518841, 6194510, 650761, 652976, 7776957.
- arginine + fumarate <-> argininosuccinate in the cytosol. MAR03813 (EC 4.3.2.1), encoded by ASL or CRCP. PMID 11092456, 12055339.
- AKG + aspartate <-> glutamate + OAA in the cytosol. MAR03829 (EC 2.6.1.1), encoded by GOT1 or GOT1L1. PMID 3207426, 7499788, 7719646.
- ATP + glutamate + NH3 -> ADP + glutamine + Pi in the cytosol. MAR03890 (EC 6.3.1.2), encoded by GLUL or LGSN. PMID 11080211, 1356223, 14583610, 16213501, 7595668, 8838581, 9053810.
- glutamine + H2O -> glutamate + H+ + NH3 in the cytosol. MAR09802 (EC 3.5.1.2, 3.5.1.38), encoded by GLS2. PMID 11015561, 11130979, 17267261, 6704422. Closed in the default model.
- glutamate + H+ -> 4-aminobutyrate + CO2 in the cytosol. MAR04690 (EC 4.1.1.15), encoded by GAD1 or GAD2. Closed in the default model.
- (S)-2-aminobutanoate + AKG <-> 2-oxobutyrate + glutamate in the cytosol. MAR06970 (EC 2.6.1.2), encoded by GPT. PMID 6820415.
- aspartate + ATP + glutamine + H2O -> AMP + asparagine + glutamate + H+ + PPi in the cytosol. MAR03903 (EC 6.3.5.4), encoded by ASNS. PMID 4216348.
- glutamine + pyruvate -> 2-oxoglutaramate + alanine in the cytosol. MAR04196 (EC 2.6.1.15, 2.6.1.63), encoded by KYAT1. PMID 12850267, 1296212, 3003500, 4762917, 4797019, 4822504, 5059882. Closed in the default model.
- 2-oxoglutaramate + H2O -> AKG + H+ + NH3 in the cytosol. MAR04114 (EC 3.5.1.3), encoded by NIT2. PMID 3003502, 319948, 4436326, 5114531, 894284. Closed in the default model.
- AKG + alanine -> glutamate + pyruvate in the cytosol. MAR03899 (EC 2.6.1.2), encoded by GPT. PMID 15663181, 2088925, 454616. Closed in the default model.
- D-alanine <-> alanine in the cytosol. MAR07642, encoded by PLPBP.
- aspartate -> fumarate + H+ + NH3 in the cytosol. MAR03831 (EC 4.3.1.1), encoded by FH.
- D-aspartate + H2O + O2 -> H+ + H2O2 + NH3 + OAA in the peroxisome. MAR07641 (EC 1.4.3.1), encoded by DDO.
- H2O + N-acetyl-L-aspartate -> acetate + aspartate in the cytosol. MAR08628 (EC 3.5.1.15), encoded by ASPA or ACY3. Closed in the default model.
- AKG + 2 H+ + NADPH + NH3 -> glutamate + H2O + NADP+ in the mitochondria. MAR03804 (EC 1.4.1.3), encoded by GLUD1 or GLUD2. PMID 11254391, 3377777. Closed in the default model.
- 3-sulfinoalanine + AKG + H+ -> 3-sulfinylpyruvic acid + glutamate in the mitochondria. MAR03865 (EC 2.6.1.1, 2.6.1.7), encoded by GOT2.
- AKG + alanine -> glutamate + pyruvate in the mitochondria. MAR04109 (EC 2.6.1.2), encoded by GPT2. PMID 15663181, 2088925, 454616. Closed in the default model.
- glutamine + pyruvate -> 2-oxoglutaramate + alanine in the mitochondria. MAR04197 (EC 2.6.1.15, 2.6.1.63), encoded by AADAT or KYAT3. PMID 12850267, 1296212, 3003500, 4762917, 4797019, 4822504, 5059882. Closed in the default model.
- 2-oxoglutaramate + H2O -> AKG + H+ + NH3 in the mitochondria. MAR04115 (EC 3.5.1.3), encoded by NIT2. PMID 3003502, 319948, 4436326, 5114531, 894284. Closed in the default model.
- AKG + tyrosine -> 4-hydroxyphenylpyruvate + glutamate in the mitochondria. MAR06780 (EC 2.6.1.5, 2.6.1.57, 2.6.1.1), encoded by GOT2 or TAT.

Subsystem: Alanine, aspartate and glutamate metabolism